his_ana (SBRG/MetPath): Cell Envelope Biosynthesis
Organism: Escherichia coli str. K-12 substr. MG1655
134 reactions and 53 genes.

1. 3-oxoacyl-[acyl-carrier-protein] reductase (n-C4:0) (3OAR40), EC 1.1.1.100
   Acetoacetyl-ACP + H+ + NADPH ⇌ (3R)-3-Hydroxyacyl-[acyl-carrier protein] + NADP+  (cytosol)
   Genes: fabG [b1093]

2. 3-hydroxyacyl-[acyl-carrier-protein] dehydratase (n-C4:0) (3HAD40), EC 4.2.1.58
   (3R)-3-Hydroxyacyl-[acyl-carrier protein] → But-2-enoyl-[acyl-carrier protein] + H2O  (cytosol)
   Genes: fabA [b0954] or fabZ [b0180]

3. Enoyl-[acyl-carrier-protein] reductase (NADH) (n-C4:0) (EAR40x), EC 2.3.1.-
   But-2-enoyl-[acyl-carrier protein] + H+ + NADH → Butyryl-ACP (n-C4:0ACP) + NAD+  (cytosol)
   Genes: fabI [b1288]

4. 3-oxoacyl-[acyl-carrier-protein] synthase (n-C6:0) (3OAS60), EC 2.3.1.86
   Butyryl-ACP (n-C4:0ACP) + H+ + Malonyl-[acyl-carrier protein] → 3-Oxohexanoyl-[acyl-carrier protein] + Acyl carrier protein + CO2  (cytosol)
   Genes: fabF [b1095] or fabB [b2323]

5. 3-oxoacyl-[acyl-carrier-protein] reductase (n-C6:0) (3OAR60), EC 1.1.1.100, 2.3.1.-, 2.3.1.85
   3-Oxohexanoyl-[acyl-carrier protein] + H+ + NADPH ⇌ (R)-3-Hydroxyhexanoyl-[acyl-carrier protein] + NADP+  (cytosol)
   Genes: fabG [b1093]

6. 3-hydroxyacyl-[acyl-carrier-protein] dehydratase (n-C6:0) (3HAD60), EC 2.3.1.-, 2.3.1.85, 2.3.1.86
   (R)-3-Hydroxyhexanoyl-[acyl-carrier protein] → H2O + Trans-Hex-2-enoyl-[acyl-carrier protein]  (cytosol)
   Genes: fabA [b0954] or fabZ [b0180]

7. Enoyl-[acyl-carrier-protein] reductase (NADH) (n-C6:0) (EAR60x), EC 2.3.1.-
   H+ + NADH + Trans-Hex-2-enoyl-[acyl-carrier protein] → Hexanoyl-ACP (n-C6:0ACP) + NAD+  (cytosol)
   Genes: fabI [b1288]

8. 3-oxoacyl-[acyl-carrier-protein] synthase (n-C8:0) (3OAS80), EC 2.3.1.86
   H+ + Hexanoyl-ACP (n-C6:0ACP) + Malonyl-[acyl-carrier protein] → 3-Oxooctanoyl-[acyl-carrier protein] + Acyl carrier protein + CO2  (cytosol)
   Genes: fabB [b2323] or fabF [b1095]

9. 3-oxoacyl-[acyl-carrier-protein] reductase (n-C8:0) (3OAR80), EC 1.1.1.100, 2.3.1.-, 2.3.1.85
   3-Oxooctanoyl-[acyl-carrier protein] + H+ + NADPH ⇌ (R)-3-Hydroxyoctanoyl-[acyl-carrier protein] + NADP+  (cytosol)
   Genes: fabG [b1093]

10. 3-hydroxyacyl-[acyl-carrier-protein] dehydratase (n-C8:0) (3HAD80), EC 2.3.1.-, 2.3.1.85, 2.3.1.86
   (R)-3-Hydroxyoctanoyl-[acyl-carrier protein] → H2O + Trans-Oct-2-enoyl-[acyl-carrier protein]  (cytosol)
   Genes: fabA [b0954] or fabZ [b0180]

11. Enoyl-[acyl-carrier-protein] reductase (NADH) (n-C8:0) (EAR80x), EC 2.3.1.-
   H+ + NADH + Trans-Oct-2-enoyl-[acyl-carrier protein] → NAD+ + Octanoyl-ACP (n-C8:0ACP)  (cytosol)
   Genes: fabI [b1288]

12. 3-oxoacyl-[acyl-carrier-protein] synthase (n-C10:0) (3OAS100), EC 2.3.1.86
   H+ + Malonyl-[acyl-carrier protein] + Octanoyl-ACP (n-C8:0ACP) → 3-Oxodecanoyl-[acyl-carrier protein] + Acyl carrier protein + CO2  (cytosol)
   Genes: fabB [b2323] or fabF [b1095]

13. 3-oxoacyl-[acyl-carrier-protein] reductase (n-C10:0) (3OAR100), EC 1.1.1.100, 2.3.1.-, 2.3.1.85
   3-Oxodecanoyl-[acyl-carrier protein] + H+ + NADPH ⇌ (R)-3-Hydroxydecanoyl-[acyl-carrier protein] + NADP+  (cytosol)
   Genes: fabG [b1093]

14. 3-hydroxyacyl-[acyl-carrier-protein] dehydratase (n-C10:0) (3HAD100), EC 2.3.1.-, 2.3.1.85, 2.3.1.86
   (R)-3-Hydroxydecanoyl-[acyl-carrier protein] → H2O + Trans-Dec-2-enoyl-[acyl-carrier protein]  (cytosol)
   Genes: fabA [b0954] or fabZ [b0180]

15. Enoyl-[acyl-carrier-protein] reductase (NADH) (n-C10:0) (EAR100x), EC 2.3.1.-
   H+ + NADH + Trans-Dec-2-enoyl-[acyl-carrier protein] → Decanoyl-ACP (n-C10:0ACP) + NAD+  (cytosol)
   Genes: fabI [b1288]

16. 3-oxoacyl-[acyl-carrier-protein] synthase (n-C12:0) (3OAS120), EC 2.3.1.86
   Decanoyl-ACP (n-C10:0ACP) + H+ + Malonyl-[acyl-carrier protein] → 3-Oxododecanoyl-[acyl-carrier protein] + Acyl carrier protein + CO2  (cytosol)
   Genes: fabF [b1095] or fabB [b2323]

17. 3-oxoacyl-[acyl-carrier-protein] reductase (n-C12:0) (3OAR120), EC 1.1.1.100, 2.3.1.-, 2.3.1.85
   3-Oxododecanoyl-[acyl-carrier protein] + H+ + NADPH ⇌ (R)-3-Hydroxydodecanoyl-[acyl-carrier protein] + NADP+  (cytosol)
   Genes: fabG [b1093]

18. 3-hydroxyacyl-[acyl-carrier-protein] dehydratase (n-C12:0) (3HAD120), EC 2.3.1.-, 2.3.1.85, 2.3.1.86
   (R)-3-Hydroxydodecanoyl-[acyl-carrier protein] → H2O + Trans-Dodec-2-enoyl-[acyl-carrier protein]  (cytosol)
   Genes: fabZ [b0180] or fabA [b0954]

19. Enoyl-[acyl-carrier-protein] reductase (NADH) (n-C12:0) (EAR120x), EC 2.3.1.-
   H+ + NADH + Trans-Dodec-2-enoyl-[acyl-carrier protein] → Dodecanoyl-ACP (n-C12:0ACP) + NAD+  (cytosol)
   Genes: fabI [b1288]

20. 3-oxoacyl-[acyl-carrier-protein] synthase (n-C14:0) (3OAS140), EC 2.3.1.86
   Dodecanoyl-ACP (n-C12:0ACP) + H+ + Malonyl-[acyl-carrier protein] → 3-Oxotetradecanoyl-[acyl-carrier protein] + Acyl carrier protein + CO2  (cytosol)
   Genes: fabB [b2323] or fabF [b1095]

21. 3-oxoacyl-[acyl-carrier-protein] reductase (n-C14:0) (3OAR140), EC 1.1.1.100, 2.3.1.-, 2.3.1.85
   3-Oxotetradecanoyl-[acyl-carrier protein] + H+ + NADPH ⇌ (R)-3-Hydroxytetradecanoyl-[acyl-carrier protein] + NADP+  (cytosol)
   Genes: fabG [b1093]

22. 3-hydroxyacyl-[acyl-carrier-protein] dehydratase (n-C14:0) (3HAD140), EC 2.3.1.-, 2.3.1.85, 2.3.1.86
   (R)-3-Hydroxytetradecanoyl-[acyl-carrier protein] → H2O + Trans-Tetradec-2-enoyl-[acyl-carrier protein]  (cytosol)
   Genes: fabA [b0954] or fabZ [b0180]

23. Enoyl-[acyl-carrier-protein] reductase (NADH) (n-C14:0) (EAR140x), EC 2.3.1.-
   H+ + NADH + Trans-Tetradec-2-enoyl-[acyl-carrier protein] → Myristoyl-ACP (n-C14:0ACP) + NAD+  (cytosol)
   Genes: fabI [b1288]

24. 3-oxoacyl-[acyl-carrier-protein] synthase (n-C16:0) (3OAS160), EC 2.3.1.86
   H+ + Malonyl-[acyl-carrier protein] + Myristoyl-ACP (n-C14:0ACP) → 3-Oxohexadecanoyl-[acyl-carrier protein] + Acyl carrier protein + CO2  (cytosol)
   Genes: fabB [b2323] or fabF [b1095]

25. 3-oxoacyl-[acyl-carrier-protein] reductase (n-C16:0) (3OAR160), EC 1.1.1.100, 2.3.1.-, 2.3.1.85
   3-Oxohexadecanoyl-[acyl-carrier protein] + H+ + NADPH ⇌ R-3-hydroxypalmitoyl-[acyl-carrier protein] + NADP+  (cytosol)
   Genes: fabG [b1093]

26. 3-hydroxyacyl-[acyl-carrier-protein] dehydratase (n-C16:0) (3HAD160), EC 2.3.1.-, 2.3.1.85, 2.3.1.86
   R-3-hydroxypalmitoyl-[acyl-carrier protein] → H2O + Trans-Hexadec-2-enoyl-[acyl-carrier protein]  (cytosol)
   Genes: fabA [b0954] or fabZ [b0180]

27. Enoyl-[acyl-carrier-protein] reductase (NADH) (n-C16:0) (EAR160x), EC 1.3.1.9
   H+ + NADH + Trans-Hexadec-2-enoyl-[acyl-carrier protein] → NAD+ + Palmitoyl-ACP (n-C16:0ACP)  (cytosol)
   Genes: fabI [b1288]

28. 3-oxoacyl-[acyl-carrier-protein] synthase (n-C18:0) (3OAS180), EC 2.3.1.41
   H+ + Malonyl-[acyl-carrier protein] + Palmitoyl-ACP (n-C16:0ACP) → 3-Oxooctadecanoyl-[acyl-carrier protein] + Acyl carrier protein + CO2  (cytosol)
   Genes: fabF [b1095] or fabB [b2323]

29. 3-oxoacyl-[acyl-carrier-protein] reductase (n-C18:0) (3OAR180), EC 1.1.1.100
   3-Oxooctadecanoyl-[acyl-carrier protein] + H+ + NADPH ⇌ (R)-3-Hydroxyoctadecanoyl-[acyl-carrier protein] + NADP+  (cytosol)
   Genes: fabG [b1093]

30. 3-hydroxyacyl-[acyl-carrier-protein] dehydratase (n-C18:0) (3HAD180), EC 2.3.1.-, 4.2.1.-, 4.2.1.61
   (R)-3-Hydroxyoctadecanoyl-[acyl-carrier protein] → H2O + Trans-octadec-2-enoyl-[acyl-carrier protein]  (cytosol)
   Genes: fabA [b0954] or fabZ [b0180]

31. Enoyl-[acyl-carrier-protein] reductase (NADH) (n-C18:0) (EAR180x), EC 1.3.1.9
   H+ + NADH + Trans-octadec-2-enoyl-[acyl-carrier protein] → NAD+ + Octadecanoyl-ACP (n-C18:0ACP)  (cytosol)
   Genes: fabI [b1288]

32. Enoyl-[acyl-carrier-protein] reductase (NADPH) (n-C18:0) (EAR180y), EC 1.3.1.10
   H+ + NADPH + Trans-octadec-2-enoyl-[acyl-carrier protein] → NADP+ + Octadecanoyl-ACP (n-C18:0ACP)  (cytosol)
   Genes: fabI [b1288]

33. Acyl-[acyl-carrier-protein] synthetase (n-C14:0) (AACPS1), EC 6.2.1.20
   Acyl carrier protein + ATP + Tetradecanoate (n-C14:0) → AMP + Myristoyl-ACP (n-C14:0ACP) + Diphosphate  (cytosol)
   Genes: aas [b2836] and acpP [b1094]

34. Fatty-acyl-ACP hydrolase (FA140ACPHi), EC 3.1.2.14
   H2O + Myristoyl-ACP (n-C14:0ACP) → Acyl carrier protein + H+ + Tetradecanoate (n-C14:0)  (cytosol)
   Genes: acpH [b0404]

35. Acyl-[acyl-carrier-protein] synthetase  (n-C14:1) (AACPS2), EC 6.2.1.20
   Acyl carrier protein + ATP + Tetradecenoate (n-C14:1) → AMP + Diphosphate + Cis-tetradec-7-enoyl-[acyl-carrier protein] (n-C14:1)  (cytosol)
   Genes: aas [b2836] and acpP [b1094]

36. 3-oxoacyl-[acyl-carrier-protein] synthase (n-C16:1) (3OAS161), EC 2.3.1.41
   H+ + Malonyl-[acyl-carrier protein] + Cis-tetradec-7-enoyl-[acyl-carrier protein] (n-C14:1) → 3-oxo-cis-palm-9-eoyl-[acyl-carrier protein] + Acyl carrier protein + CO2  (cytosol)
   Genes: fabB [b2323]

37. 3-oxoacyl-[acyl-carrier-protein] reductase (n-C16:1) (3OAR161), EC 1.1.1.100
   3-oxo-cis-palm-9-eoyl-[acyl-carrier protein] + H+ + NADPH → (R)-3-hydroxy-cis-palm-9-eoyl-[acyl-carrier protein] + NADP+  (cytosol)
   Genes: fabG [b1093]

38. 3-hydroxyacyl-[acyl-carrier-protein] dehydratase (n-C16:1) (3HAD161), EC 4.2.1.61
   (R)-3-hydroxy-cis-palm-9-eoyl-[acyl-carrier protein] → H2O + Trans-3-cis-9-palmitoleoyl-[acyl-carrier protein]  (cytosol)
   Genes: fabZ [b0180] or fabA [b0954]

39. Enoyl-[acyl-carrier-protein] reductase (NADH) (n-C16:1) (EAR161x), EC 1.3.1.9
   H+ + NADH + Trans-3-cis-9-palmitoleoyl-[acyl-carrier protein] → Cis-hexadec-9-enoyl-[acyl-carrier protein] (n-C16:1) + NAD+  (cytosol)
   Genes: fabI [b1288]

40. 3-oxoacyl-[acyl-carrier-protein] synthase (n-C18:1) (3OAS181), EC 2.3.1.179
   H+ + Cis-hexadec-9-enoyl-[acyl-carrier protein] (n-C16:1) + Malonyl-[acyl-carrier protein] → 3-oxo-cis-vacc-11-enoyl-[acyl-carrier protein] + Acyl carrier protein + CO2  (cytosol)
   Genes: fabF [b1095]

41. 3-oxoacyl-[acyl-carrier-protein] reductase (n-C18:1) (3OAR181), EC 1.1.1.100
   3-oxo-cis-vacc-11-enoyl-[acyl-carrier protein] + H+ + NADPH → (R)-3-hydroxy-cis-vacc-11-enoyl-[acyl-carrier protein] + NADP+  (cytosol)
   Genes: fabG [b1093]

42. 3-hydroxyacyl-[acyl-carrier-protein] dehydratase (n-C18:1) (3HAD181), EC 4.2.1.61
   (R)-3-hydroxy-cis-vacc-11-enoyl-[acyl-carrier protein] → H2O + Trans-3-cis-11-vacceoyl-[acyl-carrier protein]  (cytosol)
   Genes: fabA [b0954] or fabZ [b0180]

43. Enoyl-[acyl-carrier-protein] reductase (NADH) (n-C18:1) (EAR181x), EC 1.3.1.9
   H+ + NADH + Trans-3-cis-11-vacceoyl-[acyl-carrier protein] → NAD+ + Cis-octadec-11-enoyl-[acyl-carrier protein] (n-C18:1)  (cytosol)
   Genes: fabI [b1288]

44. Enoyl-[acyl-carrier-protein] reductase (NADPH) (n-C18:1) (EAR181y), EC 1.3.1.10
   H+ + NADPH + Trans-3-cis-11-vacceoyl-[acyl-carrier protein] → NADP+ + Cis-octadec-11-enoyl-[acyl-carrier protein] (n-C18:1)  (cytosol)
   Genes: fabI [b1288]

45. Acyl-[acyl-carrier-protein] synthetase  (n-C16:0) (AACPS3), EC 6.2.1.20
   Acyl carrier protein + ATP + Hexadecanoate (n-C16:0) → AMP + Palmitoyl-ACP (n-C16:0ACP) + Diphosphate  (cytosol)
   Genes: aas [b2836] and acpP [b1094]

46. Fatty-acyl-ACP hydrolase (FA160ACPHi), EC 3.1.2.14
   H2O + Palmitoyl-ACP (n-C16:0ACP) → Acyl carrier protein + H+ + Hexadecanoate (n-C16:0)  (cytosol)
   Genes: acpH [b0404]

47. Acyl-[acyl-carrier-protein] synthetase  (n-C16:1) (AACPS4)
   Acyl carrier protein + ATP + Hexadecenoate (n-C16:1) → AMP + Cis-hexadec-9-enoyl-[acyl-carrier protein] (n-C16:1) + Diphosphate  (cytosol)
   Genes: aas [b2836] and acpP [b1094]

48. Fatty-acyl-ACP hydrolase (FA161ACPHi), EC 3.1.2.14
   H2O + Cis-hexadec-9-enoyl-[acyl-carrier protein] (n-C16:1) → Acyl carrier protein + H+ + Hexadecenoate (n-C16:1)  (cytosol)
   Genes: acpH [b0404]

49. Acyl-[acyl-carrier-protein] synthetase  (n-C18:1) (AACPS5)
   Acyl carrier protein + ATP + Octadecenoate (n-C18:1) → AMP + Cis-octadec-11-enoyl-[acyl-carrier protein] (n-C18:1) + Diphosphate  (cytosol)
   Genes: aas [b2836] and acpP [b1094]

50. Acyl-[acyl-carrier-protein] synthetase  (n-C18:0) (AACPS6), EC 6.2.1.20
   Acyl carrier protein + ATP + Octadecanoate (n-C18:0) → AMP + Octadecanoyl-ACP (n-C18:0ACP) + Diphosphate  (cytosol)
   Genes: aas [b2836] and acpP [b1094]

51. Acyl-[acyl-carrier-protein] synthetase  (n-C12:0) (AACPS7), EC 6.2.1.
   Acyl carrier protein + ATP + Dodecanoate (n-C12:0) → AMP + Dodecanoyl-ACP (n-C12:0ACP) + Diphosphate  (cytosol)
   Genes: aas [b2836] and acpP [b1094]

52. Fatty-acyl-ACP hydrolase (FA120ACPHi), EC 3.1.2.21
   Dodecanoyl-ACP (n-C12:0ACP) + H2O → Acyl carrier protein + Dodecanoate (n-C12:0) + H+  (cytosol)
   Genes: acpH [b0404]

53. Acyl-[acyl-carrier-protein] synthetase  (n-C10:0) (AACPS8), EC 6.2.1.20
   Acyl carrier protein + ATP + Decanoate (n-C10:0) → AMP + Decanoyl-ACP (n-C10:0ACP) + Diphosphate  (cytosol)
   Genes: aas [b2836] and acpP [b1094]

54. Fatty-acyl-ACP hydrolase (FA100ACPHi), EC 3.1.2.21
   Decanoyl-ACP (n-C10:0ACP) + H2O → Acyl carrier protein + Decanoate (n-C10:0) + H+  (cytosol)
   Genes: acpH [b0404]

55. Acyl-[acyl-carrier-protein] synthetase  (n-C8:0) (AACPS9), EC 6.2.1.
   Acyl carrier protein + ATP + Octanoate (n-C8:0) → AMP + Octanoyl-ACP (n-C8:0ACP) + Diphosphate  (cytosol)
   Genes: aas [b2836] and acpP [b1094]

56. Fatty-acyl-ACP hydrolase (FA80ACPHi), EC 3.1.2.21
   H2O + Octanoyl-ACP (n-C8:0ACP) → Acyl carrier protein + H+ + Octanoate (n-C8:0)  (cytosol)
   Genes: acpH [b0404]

57. Enoyl-[acyl-carrier-protein] reductase (NADPH) (n-C16:1) (EAR161y), EC 1.3.1.10
   H+ + NADPH + Trans-3-cis-9-palmitoleoyl-[acyl-carrier protein] → Cis-hexadec-9-enoyl-[acyl-carrier protein] (n-C16:1) + NADP+  (cytosol)
   Genes: fabI [b1288]

58. Fatty-acyl-ACP hydrolase (FA141ACPHi), EC 3.1.2.14
   H2O + Cis-tetradec-7-enoyl-[acyl-carrier protein] (n-C14:1) → Acyl carrier protein + H+ + Tetradecenoate (n-C14:1)  (cytosol)
   Genes: acpH [b0404]

59. Enoyl-[acyl-carrier-protein] reductase (NADPH) (n-C16:0) (EAR160y), EC 1.3.1.10
   H+ + NADPH + Trans-Hexadec-2-enoyl-[acyl-carrier protein] → NADP+ + Palmitoyl-ACP (n-C16:0ACP)  (cytosol)
   Genes: fabI [b1288]

60. Enoyl-[acyl-carrier-protein] reductase (NADPH) (n-C14:0) (EAR140y), EC 2.3.1.86
   H+ + NADPH + Trans-Tetradec-2-enoyl-[acyl-carrier protein] → Myristoyl-ACP (n-C14:0ACP) + NADP+  (cytosol)
   Genes: fabI [b1288]

61. Enoyl-[acyl-carrier-protein] reductase (NADPH) (n-C12:0) (EAR120y), EC 2.3.1.86
   H+ + NADPH + Trans-Dodec-2-enoyl-[acyl-carrier protein] → Dodecanoyl-ACP (n-C12:0ACP) + NADP+  (cytosol)
   Genes: fabI [b1288]

62. Enoyl-[acyl-carrier-protein] reductase (NADPH) (n-C10:0) (EAR100y), EC 2.3.1.86
   H+ + NADPH + Trans-Dec-2-enoyl-[acyl-carrier protein] → Decanoyl-ACP (n-C10:0ACP) + NADP+  (cytosol)
   Genes: fabI [b1288]

63. Trans-2-decenoyl-ACP isomerase (T2DECAI)
   Trans-Dec-2-enoyl-[acyl-carrier protein] ⇌ Cis-dec-3-enoyl-[acyl-carrier protein] (n-C10:1)  (cytosol)
   Genes: fabA [b0954]

64. 3-oxoacyl-[acyl-carrier-protein] synthase (n-C12:1) (3OAS121), EC 2.3.1.41
   Cis-dec-3-enoyl-[acyl-carrier protein] (n-C10:1) + H+ + Malonyl-[acyl-carrier protein] → 3-oxo-cis-dodec-5-enoyl-[acyl-carrier protein] + Acyl carrier protein + CO2  (cytosol)
   Genes: fabB [b2323]

65. 3-oxoacyl-[acyl-carrier-protein] reductase (n-C12:1) (3OAR121), EC 1.1.1.100
   3-oxo-cis-dodec-5-enoyl-[acyl-carrier protein] + H+ + NADPH → (R)-3-hydroxy-cis-dodec-5-enoyl-[acyl-carrier protein] + NADP+  (cytosol)
   Genes: fabG [b1093]

66. 3-hydroxyacyl-[acyl-carrier-protein] dehydratase (n-C12:1) (3HAD121), EC 4.2.1.61
   (R)-3-hydroxy-cis-dodec-5-enoyl-[acyl-carrier protein] → H2O + Trans-3-cis-5-dodecenoyl-[acyl-carrier protein]  (cytosol)
   Genes: fabZ [b0180] or fabA [b0954]

67. Enoyl-[acyl-carrier-protein] reductase (NADH) (n-C12:1) (EAR121x), EC 1.3.1.9
   H+ + NADH + Trans-3-cis-5-dodecenoyl-[acyl-carrier protein] → Cis-dodec-5-enoyl-[acyl-carrier protein] (n-C12:1) + NAD+  (cytosol)
   Genes: fabI [b1288]

68. 3-oxoacyl-[acyl-carrier-protein] synthase (n-C14:1) (3OAS141), EC 2.3.1.41
   Cis-dodec-5-enoyl-[acyl-carrier protein] (n-C12:1) + H+ + Malonyl-[acyl-carrier protein] → 3-oxo-cis-myristol-7-eoyl-[acyl-carrier protein] + Acyl carrier protein + CO2  (cytosol)
   Genes: fabB [b2323]

69. 3-oxoacyl-[acyl-carrier-protein] reductase (n-C14:1) (3OAR141), EC 1.1.1.100
   3-oxo-cis-myristol-7-eoyl-[acyl-carrier protein] + H+ + NADPH → (R)-3-hydroxy-cis-myristol-7-eoyl-[acyl-carrier protein] + NADP+  (cytosol)
   Genes: fabG [b1093]

70. 3-hydroxyacyl-[acyl-carrier-protein] dehydratase (n-C14:1) (3HAD141), EC 4.2.1.61
   (R)-3-hydroxy-cis-myristol-7-eoyl-[acyl-carrier protein] → H2O + Trans-3-cis-7-myristoleoyl-[acyl-carrier protein]  (cytosol)
   Genes: fabA [b0954] or fabZ [b0180]

71. Enoyl-[acyl-carrier-protein] reductase (NADH) (n-C14:1) (EAR141x), EC 1.3.1.9
   H+ + NADH + Trans-3-cis-7-myristoleoyl-[acyl-carrier protein] → NAD+ + Cis-tetradec-7-enoyl-[acyl-carrier protein] (n-C14:1)  (cytosol)
   Genes: fabI [b1288]

72. Enoyl-[acyl-carrier-protein] reductase (NADPH) (n-C14:1) (EAR141y), EC 1.3.1.10
   H+ + NADPH + Trans-3-cis-7-myristoleoyl-[acyl-carrier protein] → NADP+ + Cis-tetradec-7-enoyl-[acyl-carrier protein] (n-C14:1)  (cytosol)
   Genes: fabI [b1288]

73. Enoyl-[acyl-carrier-protein] reductase (NADPH) (n-C12:1) (EAR121y), EC 1.3.1.10
   H+ + NADPH + Trans-3-cis-5-dodecenoyl-[acyl-carrier protein] → Cis-dodec-5-enoyl-[acyl-carrier protein] (n-C12:1) + NADP+  (cytosol)
   Genes: fabI [b1288]

74. Enoyl-[acyl-carrier-protein] reductase (NADPH) (n-C8:0) (EAR80y), EC 2.3.1.86
   H+ + NADPH + Trans-Oct-2-enoyl-[acyl-carrier protein] → NADP+ + Octanoyl-ACP (n-C8:0ACP)  (cytosol)
   Genes: fabI [b1288]

75. Enoyl-[acyl-carrier-protein] reductase (NADPH) (n-C6:0) (EAR60y), EC 2.3.1.86
   H+ + NADPH + Trans-Hex-2-enoyl-[acyl-carrier protein] → Hexanoyl-ACP (n-C6:0ACP) + NADP+  (cytosol)
   Genes: fabI [b1288]

76. Enoyl-[acyl-carrier-protein] reductase (NADPH) (n-C4:0) (EAR40y), EC 2.3.1.86
   But-2-enoyl-[acyl-carrier protein] + H+ + NADPH → Butyryl-ACP (n-C4:0ACP) + NADP+  (cytosol)
   Genes: fabI [b1288]

77. D-alanine-D-alanine ligase (reversible) (ALAALAr), EC 6.3.2.4
   2 D-Alanine + ATP ⇌ ADP + D-Alanyl-D-alanine + H+ + Phosphate  (cytosol)
   Genes: ddlA [b0381] or ddlB [b0092]

78. UDP-N-acetylmuramoyl-L-alanyl-D-glutamyl-meso-2,6-diaminopimeloyl-D-alanyl-D-alanine synthetase (UGMDDS), EC 6.3.2.10
   D-Alanyl-D-alanine + ATP + UDP-N-acetylmuramoyl-L-alanyl-D-gamma-glutamyl-meso-2,6-diaminopimelate → ADP + H+ + Phosphate + UDP-N-acetylmuramoyl-L-alanyl-D-glutamyl-meso-2,6-diaminopimeloyl-D-alanyl-D-alanine  (cytosol)
   Genes: murF [b0086]

79. Phospho-N-acetylmuramoyl-pentapeptide-transferase (meso-2,6-diaminopimelate) (PAPPT3), EC 2.7.8.13
   Undecaprenyl phosphate + UDP-N-acetylmuramoyl-L-alanyl-D-glutamyl-meso-2,6-diaminopimeloyl-D-alanyl-D-alanine → Undecaprenyl-diphospho-N-acetylmuramoyl-L-alanyl-D-glutamyl-meso-2,6-diaminopimeloyl-D-alanyl-D-alanine + UMP  (cytosol)
   Genes: mraY [b0087]

80. UDP-N-acetylglucosamine-N-acetylmuramyl-(pentapeptide)pyrophosphoryl-undecaprenol N-acetylglucosamine transferase (UAGPT3), EC 2.4.1.227
   UDP-N-acetyl-D-glucosamine + Undecaprenyl-diphospho-N-acetylmuramoyl-L-alanyl-D-glutamyl-meso-2,6-diaminopimeloyl-D-alanyl-D-alanine → H+ + Undecaprenyl-diphospho-N-acetylmuramoyl-(N-acetylglucosamine)-L-ala-D-glu-meso-2,6-diaminopimeloyl-D-ala-D-ala + UDP  (cytosol)
   Genes: murG [b0090]

81. Ethanolamine ammonia-lyase (ETHAAL), EC 4.3.1.7
   Ethanolamine → Acetaldehyde + Ammonium  (cytosol)
   Genes: eutC [b2440] and eutB [b2441]

82. Fatty-acid-CoA ligase (decanoate transport via vectoral Co-A coupling) (FACOAL100t2pp)
   ATP [cytosol] + CoA [cytosol] + Decanoate (n-C10:0) [periplasm] + H+ [periplasm] → AMP [cytosol] + Decanoyl-CoA (n-C10:0CoA) [cytosol] + H+ [cytosol] + Diphosphate [cytosol]
   Genes: fadD [b1805] or fadK [b1701]

83. Fatty-acid-CoA thioesterase (decanoate) (FACOAE100), EC 3.1.2.2
   Decanoyl-CoA (n-C10:0CoA) + H2O → CoA + Decanoate (n-C10:0) + H+  (cytosol)
   Genes: tesB [b0452]

84. Fatty-acid-CoA ligase (dodecanoate transport via vectoral Co-A coupling) (FACOAL120t2pp)
   ATP [cytosol] + CoA [cytosol] + Dodecanoate (n-C12:0) [periplasm] + H+ [periplasm] → AMP [cytosol] + Dodecanoyl-CoA (n-C12:0CoA) [cytosol] + H+ [cytosol] + Diphosphate [cytosol]
   Genes: fadK [b1701] or fadD [b1805]

85. Fatty-acid-CoA thioesterase (dodecanoate) (FACOAE120), EC 3.1.2.2
   Dodecanoyl-CoA (n-C12:0CoA) + H2O → CoA + Dodecanoate (n-C12:0) + H+  (cytosol)
   Genes: tesB [b0452]

86. Fatty-acid-CoA ligase (tetradecanoate transport via vectoral Co-A coupling) (FACOAL140t2pp)
   ATP [cytosol] + CoA [cytosol] + H+ [periplasm] + Tetradecanoate (n-C14:0) [periplasm] → AMP [cytosol] + H+ [cytosol] + Diphosphate [cytosol] + Tetradecanoyl-CoA (n-C14:0CoA) [cytosol]
   Genes: fadK [b1701] or fadD [b1805]

87. Fatty-acid-CoA thioesterase (tetradecanoate) (FACOAE140), EC 3.1.2.2
   H2O + Tetradecanoyl-CoA (n-C14:0CoA) → CoA + H+ + Tetradecanoate (n-C14:0)  (cytosol)
   Genes: tesB [b0452]

88. Fatty-acid-CoA ligase (tetradecenoate transport via vectoral Co-A coupling) (FACOAL141t2pp)
   ATP [cytosol] + CoA [cytosol] + H+ [periplasm] + Tetradecenoate (n-C14:1) [periplasm] → AMP [cytosol] + H+ [cytosol] + Diphosphate [cytosol] + Tetradecenoyl-CoA (n-C14:1CoA) [cytosol]
   Genes: fadK [b1701] or fadD [b1805]

89. Fatty-acid-CoA thioesterase (tetradecenoate) (FACOAE141)
   H2O + Tetradecenoyl-CoA (n-C14:1CoA) → CoA + H+ + Tetradecenoate (n-C14:1)  (cytosol)
   Genes: tesB [b0452]

90. Fatty-acid-CoA ligase (hexadecanoate transport via vectoral Co-A coupling) (FACOAL160t2pp)
   ATP [cytosol] + CoA [cytosol] + H+ [periplasm] + Hexadecanoate (n-C16:0) [periplasm] → AMP [cytosol] + H+ [cytosol] + Palmitoyl-CoA (n-C16:0CoA) [cytosol] + Diphosphate [cytosol]
   Genes: fadK [b1701] or fadD [b1805]

91. Fatty-acid-CoA thioesterase (hexadecanoate) (FACOAE160), EC 3.1.2.2, 3.1.2.22
   H2O + Palmitoyl-CoA (n-C16:0CoA) → CoA + H+ + Hexadecanoate (n-C16:0)  (cytosol)
   Genes: tesB [b0452]

92. Fatty-acid-CoA ligase (hexadecenoate transport via vectoral Co-A coupling) (FACOAL161t2pp)
   ATP [cytosol] + CoA [cytosol] + H+ [periplasm] + Hexadecenoate (n-C16:1) [periplasm] → AMP [cytosol] + H+ [cytosol] + Hexadecenoyl-CoA (n-C16:1CoA) [cytosol] + Diphosphate [cytosol]
   Genes: fadD [b1805] or fadK [b1701]

93. Fatty-acid-CoA thioesterase (hexadecenoate) (FACOAE161)
   H2O + Hexadecenoyl-CoA (n-C16:1CoA) → CoA + H+ + Hexadecenoate (n-C16:1)  (cytosol)
   Genes: tesB [b0452]

94. Fatty-acid-CoA ligase (octadecanoate transport via vectoral Co-A coupling) (FACOAL180t2pp)
   ATP [cytosol] + CoA [cytosol] + H+ [periplasm] + Octadecanoate (n-C18:0) [periplasm] → AMP [cytosol] + H+ [cytosol] + Diphosphate [cytosol] + Stearoyl-CoA (n-C18:0CoA) [cytosol]
   Genes: fadK [b1701] or fadD [b1805]

95. Fatty-acid-CoA thioesterase (octadecanoate) (FACOAE180), EC 3.1.2.2
   H2O + Stearoyl-CoA (n-C18:0CoA) → CoA + H+ + Octadecanoate (n-C18:0)  (cytosol)
   Genes: tesB [b0452]

96. Fatty-acid-CoA ligase (octadecenoate transport via vectoral Co-A coupling) (FACOAL181t2pp)
   ATP [cytosol] + CoA [cytosol] + H+ [periplasm] + Octadecenoate (n-C18:1) [periplasm] → AMP [cytosol] + H+ [cytosol] + Octadecenoyl-CoA (n-C18:1CoA) [cytosol] + Diphosphate [cytosol]
   Genes: fadD [b1805] or fadK [b1701]

97. Fatty-acid-CoA thioesterase (octadecenoate) (FACOAE181)
   H2O + Octadecenoyl-CoA (n-C18:1CoA) → CoA + H+ + Octadecenoate (n-C18:1)  (cytosol)
   Genes: tesB [b0452]

98. Fatty-acid-CoA ligase (hexanoate transport via vectoral Co-A coupling) (FACOAL60t2pp)
   ATP [cytosol] + CoA [cytosol] + H+ [periplasm] + Hexanoate (n-C6:0) [periplasm] → AMP [cytosol] + H+ [cytosol] + Hexanoyl-CoA (n-C6:0CoA) [cytosol] + Diphosphate [cytosol]
   Genes: fadD [b1805] or fadK [b1701]

99. Fatty-acid-CoA thioesterase (hexanoate) (FACOAE60)
   H2O + Hexanoyl-CoA (n-C6:0CoA) → CoA + H+ + Hexanoate (n-C6:0)  (cytosol)
   Genes: tesB [b0452]

100. Fatty-acid-CoA ligase (octanoate transport via vectoral Co-A coupling) (FACOAL80t2pp)
   ATP [cytosol] + CoA [cytosol] + H+ [periplasm] + Octanoate (n-C8:0) [periplasm] → AMP [cytosol] + H+ [cytosol] + Octanoyl-CoA (n-C8:0CoA) [cytosol] + Diphosphate [cytosol]
   Genes: fadD [b1805] or fadK [b1701]

101. Fatty-acid-CoA thioesterase (octanoate) (FACOAE80)
   H2O + Octanoyl-CoA (n-C8:0CoA) → CoA + H+ + Octanoate (n-C8:0)  (cytosol)
   Genes: tesB [b0452]

102. Glucosamine-1-phosphate N-acetyltransferase (G1PACT), EC 2.3.1.157, 2.3.1.4
   Acetyl-CoA + D-Glucosamine 1-phosphate → N-Acetyl-D-glucosamine 1-phosphate + CoA + H+  (cytosol)
   Genes: glmU [b3730]

103. UDP-N-acetylglucosamine diphosphorylase (UAGDP), EC 2.7.7.23
   N-Acetyl-D-glucosamine 1-phosphate + H+ + UTP → Diphosphate + UDP-N-acetyl-D-glucosamine  (cytosol)
   Genes: glmU [b3730]

104. UDP-N-acetylglucosamine:undecaprenylphosphate N-acetylglucosamine -1-phosphate transferase (ACGAMT)
   UDP-N-acetyl-D-glucosamine + Undecaprenyl phosphate → UMP + Undecaprenyl diphospho N-acetyl-glucosamine  (cytosol)
   Genes: wecA [b3784]

105. UDP-N-acetyl-D-mannosaminuronic acid transferase (ACMAMUT), EC 2.4.1.180
   UDP-N-acetyl-D-mannosaminouronate + Undecaprenyl diphospho N-acetyl-glucosamine → H+ + UDP + Undecaprenyl-diphospho-N-acetylglucosamine-N-acetylmannosaminuronate  (cytosol)
   Genes: rffM [b3794]

106. DTDP-N-4-acetamido-4,6-dideoxy-D-galactose transferase (AADDGT), EC 2.4.1.325
   DTDP-4-acetamido-4,6-dideoxy-D-galactose + Undecaprenyl-diphospho-N-acetylglucosamine-N-acetylmannosaminuronate → DTDP + H+ + Undecaprenyl-diphospho N-acetylglucosamine-N-acetylmannosaminuronate-N-acetamido-4,6-dideoxy-D-galactose  (cytosol)
   Genes: wecF [b4481]

107. UDP-N-acetylglucosamine 2-epimerase (UAG2E), EC 5.1.3.14
   UDP-N-acetyl-D-glucosamine ⇌ UDP-N-acetyl-D-mannosamine  (cytosol)
   Genes: wecB [b3786]

108. UDP-N-acetyl-D-mannosamine oxidoreductase (UACMAMO), EC 1.1.1.336
   H2O + 2 NAD+ + UDP-N-acetyl-D-mannosamine → 3 H+ + 2 NADH + UDP-N-acetyl-D-mannosaminouronate  (cytosol)
   Genes: wecC [b3787]

109. UDP-N-acetylglucosamine 1-carboxyvinyltransferase (UAGCVT), EC 2.5.1.7
   Phosphoenolpyruvate + UDP-N-acetyl-D-glucosamine → Phosphate + UDP-N-acetyl-3-O-(1-carboxyvinyl)-D-glucosamine  (cytosol)
   Genes: murA [b3189]

110. UDP-N-acetylenolpyruvoylglucosamine reductase (UAPGR), EC 1.3.1.98
   H+ + NADPH + UDP-N-acetyl-3-O-(1-carboxyvinyl)-D-glucosamine → NADP+ + UDP-N-acetylmuramate  (cytosol)
   Genes: murB [b3972]

111. UDP-N-acetylmuramoyl-L-alanine synthetase (UAMAS), EC 6.3.2.8
   L-Alanine + ATP + UDP-N-acetylmuramate → ADP + H+ + Phosphate + UDP-N-acetylmuramoyl-L-alanine  (cytosol)
   Genes: murC [b0091]

112. UDP-N-acetylmuramoyl-L-alanyl-D-glutamate synthetase (UAMAGS), EC 6.3.2.9
   ATP + D-Glutamate + UDP-N-acetylmuramoyl-L-alanine → ADP + H+ + Phosphate + UDP-N-acetylmuramoyl-L-alanyl-D-glutamate  (cytosol)
   Genes: murD [b0088]

113. UDP-N-acetylmuramoyl-L-alanyl-D-glutamyl-meso-2,6-diaminopimelate synthetase (UAAGDS), EC 6.3.2.13
   Meso-2,6-Diaminoheptanedioate + ATP + UDP-N-acetylmuramoyl-L-alanyl-D-glutamate → ADP + H+ + Phosphate + UDP-N-acetylmuramoyl-L-alanyl-D-gamma-glutamyl-meso-2,6-diaminopimelate  (cytosol)
   Genes: murE [b0085]

114. Glucose-1-phosphate thymidylyltransferase (G1PTT), EC 2.7.7.24
   DTTP + D-Glucose 1-phosphate + H+ → DTDPglucose + Diphosphate  (cytosol)
   Genes: rfbA [b2039] or rffH [b3789]

115. DTDPglucose 4,6-dehydratase (TDPGDH), EC 4.2.1.46
   DTDPglucose → DTDP-4-dehydro-6-deoxy-D-glucose + H2O  (cytosol)
   Genes: rffG [b3788] or rfbB [b2041]

116. DTDP-4-amino-4,6-dideoxy-D-glucose transaminase (TDPAGTA), EC 2.6.1.59
   DTDP-4-dehydro-6-deoxy-D-glucose + L-Glutamate → 2-Oxoglutarate + DTDP-4-amino-4,6-dideoxy-D-galactose  (cytosol)
   Genes: wecE [b3791]

117. DTDP-4-amino-4,6-dideoxy-D-glucose acetyltransferase (TDPADGAT), EC 2.3.1.210
   Acetyl-CoA + DTDP-4-amino-4,6-dideoxy-D-galactose → CoA + DTDP-4-acetamido-4,6-dideoxy-D-galactose + H+  (cytosol)
   Genes: rffC [b3790]

118. DTDP-4-dehydrorhamnose 3,5-epimerase (TDPDRE), EC 5.1.3.13
   DTDP-4-dehydro-6-deoxy-D-glucose → DTDP-4-dehydro-6-deoxy-L-mannose  (cytosol)
   Genes: rfbC [b2038]

119. DTDP-4-dehydrorhamnose reductase (TDPDRR), EC 1.1.1.133
   DTDP-4-dehydro-6-deoxy-L-mannose + H+ + NADPH → DTDP-L-rhamnose + NADP+  (cytosol)
   Genes: rfbD [b2040]

120. UTP-glucose-1-phosphate uridylyltransferase (irreversible) (GALUi), EC 2.7.7.64, 2.7.7.9
   D-Glucose 1-phosphate + H+ + UTP → Diphosphate + UDPglucose  (cytosol)
   Genes: galU [b1236]

121. UDPglucose 6-dehydrogenase (UDPGD), EC 1.1.1.22
   H2O + 2 NAD+ + UDPglucose → 3 H+ + 2 NADH + UDP-D-glucuronate  (cytosol)
   Genes: ugd [b2028]

122. Glutamine-fructose-6-phosphate transaminase (GF6PTA), EC 2.6.1.16
   D-Fructose 6-phosphate + L-Glutamine → D-Glucosamine 6-phosphate + L-Glutamate  (cytosol)
   Genes: glmS [b3729]

123. Phosphoglucosamine mutase (PGAMT), EC 5.4.2.10
   D-Glucosamine 1-phosphate ⇌ D-Glucosamine 6-phosphate  (cytosol)
   Genes: glmM [b3176]

124. Glutamate racemase (GLUR), EC 5.1.1.3
   D-Glutamate ⇌ L-Glutamate  (cytosol)
   Genes: murI [b3967]

125. Myo-inositol 1-phosphatase (MI1PP), EC 3.1.3.25
   H2O + 1D-myo-Inositol 1-phosphate → Myo-Inositol + Phosphate  (cytosol)
   Genes: suhB [b2533]

126. Undecaprenyl-diphosphatase (UDCPDP)
   H2O + Undecaprenyl diphosphate → H+ + Phosphate + Undecaprenyl phosphate  (cytosol)
   Genes: ybjG [b0841] or pgpB [b1278] or bacA [b3057]

127. Undecaprenyl-diphosphatase (periplasm) (UDCPDPpp)
   H2O + Undecaprenyl diphosphate → H+ + Phosphate + Undecaprenyl phosphate  (periplasm)
   Genes: pgpB [b1278] or bacA [b3057] or ybjG [b0841]

128. UDPgalactopyranose mutase (UDPGALM), EC 5.4.99.9
   UDPgalactose → UDP-D-galacto-1,4-furanose  (cytosol)
   Genes: glf [b2036]

129. GDP-4-dehydro-6-deoxy-D-mannose epimerase (GDMANE), EC 5
   GDP-4-dehydro-6-deoxy-D-mannose → GDP-4-oxo-L-fucose  (cytosol)
   Genes: fcl [b2052]

130. GDP-4-oxo-L-fucose reductase (GOFUCR), EC 1.1.1.271
   GDP-4-oxo-L-fucose + H+ + NADPH → GDP-L-fucose + NADP+  (cytosol)
   Genes: fcl [b2052]

131. GDP-mannose mannosyl hydrolase (GDPMNH)
   GDP-D-mannose + H2O → GDP + H+ + D-Mannose  (cytosol)
   Genes: gmm [b2051]

132. GDP-mannose phyrophosphatase (GDPMNP), EC 3.6.1.-, 3.6.1.21
   GDP-D-mannose + H2O → GMP + 2 H+ + D-Mannose 1-phosphate  (cytosol)
   Genes: nudK [b2467]

133. Mannose-1-phosphate guanylyltransferase (GDP) (MAN1PT2), EC 2.7.7.22
   GDP + H+ + D-Mannose 1-phosphate → GDP-D-mannose + Phosphate  (cytosol)
   Genes: cpsB [b2049]

134. GDP-D-mannose dehydratase (GMAND), EC 4.2.1.47
   GDP-D-mannose → GDP-4-dehydro-6-deoxy-D-mannose + H2O  (cytosol)
   Genes: gmd [b2053]